# Carbon metabolism - Pandoraea pnomenusa DSM 16536
KEGG pathway ppnm01200
Organism: Pandoraea pnomenusa DSM 16536 (Prokaryotes > Bacteria > Betaproteobacteria > Pandoraea)
Projected from a reference pathway through KEGG orthologs, so not all of it need apply to this organism.
Class: Pathway map

Carbon metabolism is the most basic aspect of life. This map presents an overall view of central carbon metabolism, where the number of carbons is shown for each compound denoted by a circle, excluding a cofactor (CoA, CoM, THF, or THMPT) that is replaced by an asterisk. The map contains carbon utilization pathways of glycolysis (map00010), pentose phosphate pathway (map00030), and citrate cycle (map00020), and six known carbon fixation pathways (map00710 and map00720) as well as some pathways of methane metabolism (map00680). The six carbon fixation pathways are: (1) reductive pentose phosphate cycle (Calvin cycle) in plants and cyanobacteria that perform oxygenic photosynthesis, (2) reductive citrate cycle in photosynthetic green sulfur bacteria and some chemolithoautotrophs, (3) 3-hydroxypropionate bi-cycle in photosynthetic green nonsulfur bacteria, two variants of 4-hydroxybutyrate pathways in Crenarchaeota called (4) hydroxypropionate-hydroxybutyrate cycle and (5) dicarboxylate-hydroxybutyrate cycle, and (6) reductive acetyl-CoA pathway in methanogenic bacteria.

Citrate cycle (TCA cycle, Krebs cycle) (module M00009, complete in this genome):
(1) Acetyl-CoA + Oxaloacetate <=> Citrate. Citrate + CoA <=> Acetyl-CoA + H2O + Oxaloacetate (R00351, EC 2.3.3.1, 2.3.3.5). Catalysed by citrate synthase: LV28_01780, LV28_21540, gltA (LV28_23910); 2-methylcitrate synthase: LV28_05265.
(2) Citrate => Isocitrate. Citrate <=> cis-Aconitate + H2O (R01325, EC 4.2.1.3). Catalysed by aconitate hydratase 2 / 2-methylisocitrate dehydratase: LV28_04935; aconitate hydratase A / 2-methylisocitrate dehydratase: acnA (LV28_23865). Then: Isocitrate <=> cis-Aconitate + H2O (R01900, EC 4.2.1.3). Catalysed by aconitate hydratase 2 / 2-methylisocitrate dehydratase: LV28_04935; aconitate hydratase A / 2-methylisocitrate dehydratase: acnA. Alternatively: Citrate <=> Isocitrate (R01324, EC 4.2.1.3). Catalysed by aconitate hydratase 2 / 2-methylisocitrate dehydratase: LV28_04935; aconitate hydratase A / 2-methylisocitrate dehydratase: acnA.
(3) Isocitrate => 2-Oxoglutarate. Isocitrate + NADP+ <=> Oxalosuccinate + NADPH + H+ (R01899, EC 1.1.1.42). Catalysed by isocitrate dehydrogenase: LV28_06315, LV28_08980. Then: Oxalosuccinate <=> 2-Oxoglutarate + CO2 (R00268, EC 1.1.1.42). Catalysed by isocitrate dehydrogenase: LV28_06315, LV28_08980. Alternatively: Isocitrate + NADP+ <=> 2-Oxoglutarate + CO2 + NADPH + H+ (R00267, EC 1.1.1.42). Catalysed by isocitrate dehydrogenase: LV28_06315, LV28_08980.
(4) 2-Oxoglutarate + Enzyme N6-(lipoyl)lysine => [Dihydrolipoyllysine-residue succinyltransferase] S-succinyldihydrolipoyllysine. 2-Oxoglutarate + Thiamin diphosphate <=> 3-Carboxy-1-hydroxypropyl-ThPP + CO2 (R00621, EC 1.2.4.2). Catalysed by 2-oxoglutarate dehydrogenase E1 component: sucA (LV28_04085). Then: 3-Carboxy-1-hydroxypropyl-ThPP + Enzyme N6-(lipoyl)lysine <=> [Dihydrolipoyllysine-residue succinyltransferase] S-succinyldihydrolipoyllysine + Thiamin diphosphate (R03316, EC 1.2.4.2). Catalysed by 2-oxoglutarate dehydrogenase E1 component: sucA. Alternatively: 2-Oxoglutarate + Enzyme N6-(lipoyl)lysine <=> [Dihydrolipoyllysine-residue succinyltransferase] S-succinyldihydrolipoyllysine + CO2 (R01700, EC 1.2.4.2). Catalysed by 2-oxoglutarate dehydrogenase E1 component: sucA.
(5) [Dihydrolipoyllysine-residue succinyltransferase] S-succinyldihydrolipoyllysine => Succinyl-CoA + Enzyme N6-(dihydrolipoyl)lysine. Succinyl-CoA + Enzyme N6-(dihydrolipoyl)lysine <=> CoA + [Dihydrolipoyllysine-residue succinyltransferase] S-succinyldihydrolipoyllysine (R02570, EC 2.3.1.61). Catalysed by 2-oxoglutarate dehydrogenase E2 component (dihydrolipoamide succinyltransferase): LV28_04080.
(6) Enzyme N6-(dihydrolipoyl)lysine => Enzyme N6-(lipoyl)lysine. Enzyme N6-(dihydrolipoyl)lysine + NAD+ <=> Enzyme N6-(lipoyl)lysine + NADH + H+ (R07618, EC 1.8.1.4). Catalysed by dihydrolipoyl dehydrogenase: LV28_04075, LV28_24425.
(7) Succinyl-CoA <=> Succinate. ATP + Succinate + CoA <=> ADP + Orthophosphate + Succinyl-CoA (R00405, EC 6.2.1.5). Catalysed by succinyl-CoA synthetase alpha subunit: LV28_10605; succinyl-CoA synthetase beta subunit: sucC (LV28_10610). Alternatively: Succinyl-CoA + Acetate <=> Acetyl-CoA + Succinate (R10343, EC 2.8.3.18). Catalysed by succinyl-CoA:acetate CoA-transferase: LV28_05380.
(8) Succinate <=> Fumarate. Quinone + Succinate <=> Hydroquinone + Fumarate (R02164, EC 1.3.5.1). Catalysed by succinate dehydrogenase flavoprotein subunit: LV28_23895; succinate dehydrogenase iron-sulfur subunit: sdhB (LV28_23900); succinate dehydrogenase cytochrome b subunit: LV28_23885; succinate dehydrogenase membrane anchor subunit: LV28_23890.
(9) Fumarate <=> (S)-Malate. (S)-Malate <=> Fumarate + H2O (R01082, EC 4.2.1.2). Catalysed by fumarate hydratase, class I: LV28_18840; fumarate hydratase, class II: LV28_14255.
(10) (S)-Malate <=> Oxaloacetate. (S)-Malate + NAD+ <=> Oxaloacetate + NADH + H+ (R00342, EC 1.1.1.37). Catalysed by malate dehydrogenase: LV28_23875.

Methylcitrate cycle (module M00982, complete in this genome):
(1) Oxaloacetate + Propanoyl-CoA <=> 2-Methylcitrate. 2-Methylcitrate + CoA <=> Propanoyl-CoA + Oxaloacetate + H2O (R00931, EC 2.3.3.5). Catalysed by 2-methylcitrate synthase: LV28_05265.
(2) 2-Methylcitrate => 2-Methyl-trans-aconitate. 2-Methylcitrate <=> 2-Methyl-trans-aconitate + H2O (R11263, EC 4.2.1.117). Catalysed by 2-methylcitrate dehydratase (2-methyl-trans-aconitate forming): LV28_05260.
(3) 2-Methyl-trans-aconitate <=> (Z)-But-2-ene-1,2,3-tricarboxylate (R11264, EC 5.3.3.-). Catalysed by 2-methylaconitate isomerase: LV28_05255.
Alternative to steps 2-3: 2-Methylcitrate => (Z)-But-2-ene-1,2,3-tricarboxylate. 2-Methylcitrate <=> (Z)-But-2-ene-1,2,3-tricarboxylate + H2O (R04424, EC 4.2.1.79). Catalysed by 2-methylcitrate dehydratase: prpD (LV28_05250).
(4) (Z)-But-2-ene-1,2,3-tricarboxylate <=> (2S,3R)-3-Hydroxybutane-1,2,3-tricarboxylate. (2S,3R)-3-Hydroxybutane-1,2,3-tricarboxylate <=> (Z)-But-2-ene-1,2,3-tricarboxylate + H2O (R04425, EC 4.2.1.99). Catalysed by aconitate hydratase 2 / 2-methylisocitrate dehydratase: LV28_04935; aconitate hydratase A / 2-methylisocitrate dehydratase: acnA.
(5) (2S,3R)-3-Hydroxybutane-1,2,3-tricarboxylate <=> Succinate. (2S,3R)-3-Hydroxybutane-1,2,3-tricarboxylate <=> Pyruvate + Succinate (R00409, EC 4.1.3.30). Catalysed by isocitrate/methylisocitrate lyase: LV28_00815; methylisocitrate lyase: prpB (LV28_05270).
(6) Succinate <=> Fumarate. Reaction R02164 (LV28_23895, sdhB, LV28_23885, LV28_23890), as in step 8 of module M00009.
(7) Fumarate <=> (S)-Malate. Reaction R01082 (LV28_18840, LV28_14255), as in step 9 of module M00009.
(8) (S)-Malate <=> Oxaloacetate. Reaction R00342 (LV28_23875), as in step 10 of module M00009.

Glycolysis, core module involving three-carbon compounds (module M00002, complete in this genome):
(1) Glycerone phosphate <=> D-Glyceraldehyde 3-phosphate. D-Glyceraldehyde 3-phosphate <=> Glycerone phosphate (R01015, EC 5.3.1.1). Catalysed by triosephosphate isomerase (TIM): LV28_23645.
(2) D-Glyceraldehyde 3-phosphate <=> 3-Phospho-D-glyceroyl phosphate. D-Glyceraldehyde 3-phosphate + Orthophosphate + NAD+ <=> 3-Phospho-D-glyceroyl phosphate + NADH + H+ (R01061, EC 1.2.1.12). Catalysed by glyceraldehyde 3-phosphate dehydrogenase (phosphorylating): gapA (LV28_11060).
(3) 3-Phospho-D-glyceroyl phosphate <=> 3-Phospho-D-glycerate. ATP + 3-Phospho-D-glycerate <=> ADP + 3-Phospho-D-glyceroyl phosphate (R01512, EC 2.7.2.3). Catalysed by phosphoglycerate kinase: LV28_07685.
(4) 3-Phospho-D-glycerate <=> 2-Phospho-D-glycerate. 2-Phospho-D-glycerate <=> 3-Phospho-D-glycerate (R01518, EC 5.4.2.11). Catalysed by 2,3-bisphosphoglycerate-dependent phosphoglycerate mutase: gpmA (LV28_16775); 2,3-bisphosphoglycerate-dependent phosphoglycerate mutase: LV28_18480.
(5) 2-Phospho-D-glycerate <=> Phosphoenolpyruvate. 2-Phospho-D-glycerate <=> Phosphoenolpyruvate + H2O (R00658, EC 4.2.1.11). Catalysed by enolase 1/2/3: eno (LV28_23525).
(6) Phosphoenolpyruvate => Pyruvate. ATP + Pyruvate <=> ADP + Phosphoenolpyruvate (R00200, EC 2.7.1.40). Catalysed by pyruvate kinase: LV28_07680.

Pentose phosphate pathway, non-oxidative phase, fructose-6P => ribose-5P (module M00007, complete in this genome):
(1) D-Fructose 6-phosphate + D-Glyceraldehyde 3-phosphate <=> D-Erythrose 4-phosphate + D-Xylulose 5-phosphate (R01067, EC 2.2.1.1). Catalysed by transketolase: LV28_11065.
(2) D-Erythrose 4-phosphate + D-Fructose 6-phosphate <=> Sedoheptulose 7-phosphate + D-Glyceraldehyde 3-phosphate. Sedoheptulose 7-phosphate + D-Glyceraldehyde 3-phosphate <=> D-Erythrose 4-phosphate + D-Fructose 6-phosphate (R08575, EC 2.2.1.2). Catalysed by transaldolase: LV28_00445.
(3) Sedoheptulose 7-phosphate + D-Glyceraldehyde 3-phosphate <=> D-Ribose 5-phosphate + D-Xylulose 5-phosphate (R01641, EC 2.2.1.1). Catalysed by transketolase: LV28_11065.
(4) D-Xylulose 5-phosphate <=> D-Ribulose 5-phosphate. D-Ribulose 5-phosphate <=> D-Xylulose 5-phosphate (R01529, EC 5.1.3.1). Catalysed by ribulose-phosphate 3-epimerase: LV28_11610.
(5) D-Ribulose 5-phosphate <=> D-Ribose 5-phosphate. D-Ribose 5-phosphate <=> D-Ribulose 5-phosphate (R01056, EC 5.3.1.6). Catalysed by ribose 5-phosphate isomerase A: LV28_00450.

Glyoxylate cycle (module M00012, complete in this genome):
(1) Acetyl-CoA + Oxaloacetate <=> Citrate. Reaction R00351 (LV28_01780, LV28_21540, gltA, LV28_05265), as in step 1 of module M00009.
(2) Citrate => cis-Aconitate. Reaction R01325 (LV28_04935, acnA), as in step 2 of module M00009.
(3) cis-Aconitate => Isocitrate. Reaction R01900 (LV28_04935, acnA), as in step 2 of module M00009.
(4) Isocitrate => Glyoxylate. Isocitrate <=> Succinate + Glyoxylate (R00479, EC 4.1.3.1). Catalysed by isocitrate/methylisocitrate lyase: LV28_00815.
(5) Acetyl-CoA + Glyoxylate <=> (S)-Malate. (S)-Malate + CoA <=> Acetyl-CoA + H2O + Glyoxylate (R00472, EC 2.3.3.9). Catalysed by malate synthase: LV28_00835, LV28_14735.
(6) (S)-Malate <=> Oxaloacetate. Reaction R00342 (LV28_23875), as in step 10 of module M00009.

Entner-Doudoroff pathway, glucose-6P => glyceraldehyde-3P + pyruvate (module M00008, complete in this genome):
(1) beta-D-Glucose 6-phosphate => D-Glucono-1,5-lactone 6-phosphate. beta-D-Glucose 6-phosphate + NADP+ <=> D-Glucono-1,5-lactone 6-phosphate + NADPH + H+ (R02736, EC 1.1.1.363, 1.1.1.49). Catalysed by glucose-6-phosphate 1-dehydrogenase: LV28_20400.
(2) D-Glucono-1,5-lactone 6-phosphate => 6-Phospho-D-gluconate. D-Glucono-1,5-lactone 6-phosphate + H2O <=> 6-Phospho-D-gluconate (R02035, EC 3.1.1.31). Catalysed by 6-phosphogluconolactonase: LV28_20405.
(3) 6-Phospho-D-gluconate => 2-Dehydro-3-deoxy-6-phospho-D-gluconate. 6-Phospho-D-gluconate <=> 2-Dehydro-3-deoxy-6-phospho-D-gluconate + H2O (R02036, EC 4.2.1.12). Catalysed by phosphogluconate dehydratase: LV28_18520, LV28_20395.
(4) 2-Dehydro-3-deoxy-6-phospho-D-gluconate <=> D-Glyceraldehyde 3-phosphate + Pyruvate (R05605, EC 4.1.2.14). Catalysed by 2-dehydro-3-deoxyphosphogluconate aldolase / (4S)-4-hydroxy-2-oxoglutarate aldolase: LV28_18525.

Glycine cleavage system (module M00621, complete in this genome):
(1) Glycine + Lipoylprotein <=> [Protein]-S8-aminomethyldihydrolipoyllysine + CO2 (R03425, EC 1.4.4.2). Catalysed by glycine cleavage system P protein (glycine dehydrogenase): LV28_13735.
(2) [Protein]-S8-aminomethyldihydrolipoyllysine + Tetrahydrofolate <=> Dihydrolipoylprotein + 5,10-Methylenetetrahydrofolate + Ammonia (R04125, EC 2.1.2.10). Catalysed by glycine cleavage system T protein (aminomethyltransferase): LV28_13745.
(3) Dihydrolipoylprotein => Lipoylprotein. Dihydrolipoylprotein + NAD+ <=> Lipoylprotein + NADH + H+ (R03815, EC 1.8.1.4). Catalysed by dihydrolipoyl dehydrogenase: LV28_04075, LV28_24425.
(4) From the substrate of step 2: Glycine + Tetrahydrofolate => Ammonia + 5,10-Methylenetetrahydrofolate. Glycine + Tetrahydrofolate + NAD+ <=> 5,10-Methylenetetrahydrofolate + Ammonia + CO2 + NADH + H+ (R01221, EC 1.4.1.27). Catalysed by glycine cleavage system P protein (glycine dehydrogenase): LV28_13735; dihydrolipoyl dehydrogenase: LV28_04075, LV28_24425; glycine cleavage system T protein (aminomethyltransferase): LV28_13745; glycine cleavage system H protein: LV28_13740.

Serine biosynthesis, glycerate-3P => serine (module M00020, complete in this genome):
(1) 3-Phospho-D-glycerate => 3-Phosphonooxypyruvate. 3-Phospho-D-glycerate + NAD+ <=> 3-Phosphonooxypyruvate + NADH + H+ (R01513, EC 1.1.1.95). Catalysed by D-3-phosphoglycerate dehydrogenase / 2-oxoglutarate reductase: LV28_15000.
(2) 3-Phosphonooxypyruvate => O-Phospho-L-serine. O-Phospho-L-serine + 2-Oxoglutarate <=> 3-Phosphonooxypyruvate + L-Glutamate (R04173, EC 2.6.1.52). Catalysed by phosphoserine aminotransferase: LV28_20855.
(3) O-Phospho-L-serine => L-Serine. O-Phospho-L-serine + H2O <=> L-Serine + Orthophosphate (R00582, EC 3.1.3.3). Catalysed by phosphoserine phosphatase: LV28_03835.

Reductive pentose phosphate cycle (Calvin cycle) (module M00165, partly present):
(1) CO2 + D-Ribulose 1,5-bisphosphate => 3-Phospho-D-glycerate. Reaction R00024. No gene is listed for this step.
(2) 3-Phospho-D-glycerate <=> 3-Phospho-D-glyceroyl phosphate. Reaction R01512 (LV28_07685), as in step 3 of module M00002.
(3) 3-Phospho-D-glyceroyl phosphate <=> D-Glyceraldehyde 3-phosphate. Reaction R01061 (gapA), as in step 2 of module M00002.
(4) D-Glyceraldehyde 3-phosphate <=> Glycerone phosphate. Reaction R01015 (LV28_23645), as in step 1 of module M00002.
(5) D-Glyceraldehyde 3-phosphate + Glycerone phosphate <=> D-Fructose 1,6-bisphosphate. D-Fructose 1,6-bisphosphate <=> Glycerone phosphate + D-Glyceraldehyde 3-phosphate (R01068, EC 4.1.2.13). Catalysed by fructose-bisphosphate aldolase, class II: LV28_07675.
(6) D-Fructose 1,6-bisphosphate => D-Fructose 6-phosphate. D-Fructose 1,6-bisphosphate + H2O <=> D-Fructose 6-phosphate + Orthophosphate (R00762, EC 3.1.3.11). Catalysed by fructose-1,6-bisphosphatase I: LV28_06630.
(7) D-Fructose 6-phosphate + D-Glyceraldehyde 3-phosphate <=> D-Erythrose 4-phosphate + D-Xylulose 5-phosphate. Reaction R01067 (LV28_11065), as in step 1 of module M00007.
(8) D-Erythrose 4-phosphate + Glycerone phosphate => Sedoheptulose 1,7-bisphosphate. Sedoheptulose 1,7-bisphosphate <=> Glycerone phosphate + D-Erythrose 4-phosphate (R01829, EC 4.1.2.13). Catalysed by fructose-bisphosphate aldolase, class II: LV28_07675.
(9) From the product of step 7: D-Erythrose 4-phosphate + D-Fructose 6-phosphate <=> Sedoheptulose 7-phosphate + D-Glyceraldehyde 3-phosphate. Reaction R08575 (LV28_00445), as in step 2 of module M00007.
(10) From the product of step 8: Sedoheptulose 1,7-bisphosphate => Sedoheptulose 7-phosphate. Reaction R01845. No gene is listed for this step.
(11) Sedoheptulose 7-phosphate + D-Glyceraldehyde 3-phosphate <=> D-Ribose 5-phosphate + D-Xylulose 5-phosphate. Reaction R01641 (LV28_11065), as in step 3 of module M00007.
(12) D-Ribose 5-phosphate <=> D-Ribulose 5-phosphate. Reaction R01056 (LV28_00450), as in step 5 of module M00007.
(13) From the product of step 11: D-Xylulose 5-phosphate <=> D-Ribulose 5-phosphate. Reaction R01529 (LV28_11610), as in step 4 of module M00007.
(14) D-Ribulose 5-phosphate => D-Ribulose 1,5-bisphosphate. Reaction R01523. No gene is listed for this step.

Pentose phosphate pathway (Pentose phosphate cycle) (module M00004, partly present):
(1) beta-D-Glucose 6-phosphate => D-Glucono-1,5-lactone 6-phosphate. Reaction R02736 (LV28_20400), as in step 1 of module M00008. Alternatively: beta-D-Glucose 6-phosphate + NAD+ <=> D-Glucono-1,5-lactone 6-phosphate + NADH + H+ (R10907, EC 1.1.1.363). Catalysed by glucose-6-phosphate 1-dehydrogenase: LV28_20400.
(2) D-Glucono-1,5-lactone 6-phosphate => 6-Phospho-D-gluconate. Reaction R02035 (LV28_20405), as in step 2 of module M00008.
(3) 6-Phospho-D-gluconate => D-Ribulose 5-phosphate. Reaction R01528 or R10221. No gene is listed for this step.
(4) D-Ribulose 5-phosphate <=> D-Xylulose 5-phosphate. Reaction R01529 (LV28_11610), as in step 4 of module M00007.
(5) From the product of step 3: D-Ribulose 5-phosphate <=> D-Ribose 5-phosphate. Reaction R01056 (LV28_00450), as in step 5 of module M00007.
(6) D-Ribose 5-phosphate + D-Xylulose 5-phosphate <=> Sedoheptulose 7-phosphate + D-Glyceraldehyde 3-phosphate. Reaction R01641 (LV28_11065), as in step 3 of module M00007.
(7) Sedoheptulose 7-phosphate + D-Glyceraldehyde 3-phosphate <=> D-Erythrose 4-phosphate + D-Fructose 6-phosphate. Reaction R08575 (LV28_00445), as in step 2 of module M00007.
(8) D-Erythrose 4-phosphate + D-Xylulose 5-phosphate <=> D-Fructose 6-phosphate + D-Glyceraldehyde 3-phosphate. Reaction R01067 (LV28_11065), as in step 1 of module M00007.
(9) D-Fructose 6-phosphate <=> alpha-D-Glucose 6-phosphate. alpha-D-Glucose 6-phosphate <=> D-Fructose 6-phosphate (R13199, EC 5.3.1.9). Catalysed by glucose-6-phosphate isomerase: LV28_03465.
(10) alpha-D-Glucose 6-phosphate <=> beta-D-Glucose 6-phosphate (R02739, EC 5.3.1.9). Catalysed by glucose-6-phosphate isomerase: LV28_03465.

Photorespiration (module M00532, partly present):
(1) D-Ribulose 1,5-bisphosphate => 2-Phosphoglycolate + 3-Phospho-D-glycerate. Reaction R03140. No gene is listed for this step.
(2) 2-Phosphoglycolate => Glycolate. Reaction R01334. No gene is listed for this step.
(3) Glycolate + Oxygen => Glyoxylate + Hydrogen peroxide. Reaction R00475. No gene is listed for this step.
(4) Hydrogen peroxide => Oxygen. 2 Hydrogen peroxide <=> Oxygen + 2 H2O (R00009, EC 1.11.1.6). Catalysed by catalase: LV28_11340, LV28_15985, LV28_18770.
(5) From the product of step 3: Glyoxylate + L-Glutamate => 2-Oxoglutarate + Glycine. Glycine + 2-Oxoglutarate <=> Glyoxylate + L-Glutamate (R00372, EC 2.6.1.44). Catalysed by alanine-glyoxylate transaminase / serine-glyoxylate transaminase / serine-pyruvate transaminase: LV28_07160.
Alternative to step 5: Glyoxylate => Glycine. L-Alanine + Glyoxylate <=> Pyruvate + Glycine (R00369, EC 2.6.1.44). Catalysed by alanine-glyoxylate transaminase / serine-glyoxylate transaminase / serine-pyruvate transaminase: LV28_07160.
(6) Glycine => L-Serine. 5,10-Methylenetetrahydrofolate + Glycine + H2O <=> Tetrahydrofolate + L-Serine (R00945, EC 2.1.2.1). Catalysed by glycine hydroxymethyltransferase: glyA (LV28_06820).
(7) L-Serine + Glyoxylate <=> Hydroxypyruvate + Glycine (R00588, EC 2.6.1.45). Catalysed by alanine-glyoxylate transaminase / serine-glyoxylate transaminase / serine-pyruvate transaminase: LV28_07160.
(8) Hydroxypyruvate => D-Glycerate. Reaction R01388 or R01392. No gene is listed for this step.
(9) D-Glycerate => 3-Phospho-D-glycerate. Reaction R01514. No gene is listed for this step.
(10) From the product of step 7: Glycine => Ammonia. Reaction R01221 (LV28_13735, LV28_04075, LV28_24425, LV28_13745, LV28_13740), as in step 4 of module M00621.

C4-dicarboxylic acid cycle, NADP - malic enzyme type (module M00172, partly present):
(1) Phosphoenolpyruvate => Oxaloacetate. Orthophosphate + Oxaloacetate <=> H2O + Phosphoenolpyruvate + CO2 (R00345, EC 4.1.1.31). Catalysed by phosphoenolpyruvate carboxylase: LV28_21145.
(2) Oxaloacetate <=> (S)-Malate. Reaction R00343. No gene is listed for this step.
(3) (S)-Malate <=> Pyruvate + CO2. (S)-Malate + NADP+ <=> Pyruvate + CO2 + NADPH + H+ (R00216, EC 1.1.1.40). Catalysed by malate dehydrogenase (oxaloacetate-decarboxylating)(NADP+): LV28_08720, LV28_11105, LV28_13275.
(4) Pyruvate => Phosphoenolpyruvate. Reaction R00206. No gene is listed for this step.

Further reactions:
Acetyl-CoA => Malonyl-CoA. ATP + Acetyl-CoA + HCO3- <=> ADP + Orthophosphate + Malonyl-CoA (R00742, EC 6.4.1.2). Catalysed by acetyl-CoA carboxylase, biotin carboxylase subunit: LV28_11205, LV28_12100; acetyl-CoA carboxylase carboxyl transferase subunit alpha: LV28_24080; acetyl-CoA carboxylase carboxyl transferase subunit beta: LV28_23970; acetyl-CoA carboxylase biotin carboxyl carrier protein: LV28_11200.
Crotonoyl-CoA <=> (S)-3-Hydroxybutanoyl-CoA. (S)-3-Hydroxybutanoyl-CoA <=> Crotonoyl-CoA + H2O (R03026, EC 4.2.1.150). Catalysed by short-chain-enoyl-CoA hydratase: LV28_22275.
(S)-3-Hydroxybutanoyl-CoA <=> Acetoacetyl-CoA. (S)-3-Hydroxybutanoyl-CoA + NAD+ <=> Acetoacetyl-CoA + NADH + H+ (R01975, EC 1.1.1.35). Catalysed by 3-hydroxyacyl-CoA dehydrogenase: LV28_03385, LV28_18350.
Acetoacetyl-CoA <=> Acetyl-CoA. 2 Acetyl-CoA <=> CoA + Acetoacetyl-CoA (R00238, EC 2.3.1.9). Catalysed by acetyl-CoA C-acetyltransferase: LV28_03540, LV28_03855, LV28_03880, LV28_08320, LV28_14895, LV28_16380, LV28_17390.
Pyruvate => Phosphoenolpyruvate. ATP + Pyruvate + H2O <=> AMP + Phosphoenolpyruvate + Orthophosphate (R00199, EC 2.7.9.2). Catalysed by pyruvate, water dikinase: LV28_01060.
Acetoacetyl-CoA <=> (R)-3-Hydroxybutanoyl-CoA. (R)-3-Hydroxybutanoyl-CoA + NADP+ <=> Acetoacetyl-CoA + NADPH + H+ (R01977, EC 1.1.1.36). Catalysed by acetoacetyl-CoA reductase: LV28_03000, LV28_03875.
alpha-D-Glucose => alpha-D-Glucose 6-phosphate. ATP + alpha-D-Glucose <=> ADP + alpha-D-Glucose 6-phosphate (R01786, EC 2.7.1.2). Catalysed by glucokinase: LV28_20410.
Acetyl phosphate <=> Acetyl-CoA. Acetyl-CoA + Orthophosphate <=> CoA + Acetyl phosphate (R00230, EC 2.3.1.8). Catalysed by phosphate acetyltransferase: LV28_17930.
Acetate => Acetyl-CoA. ATP + Acetate + CoA <=> AMP + Diphosphate + Acetyl-CoA (R00235, EC 6.2.1.1). Catalysed by acetyl-CoA synthetase: LV28_04145, LV28_04860, LV28_21985.
10-Formyltetrahydrofolate => 5,10-Methenyltetrahydrofolate. 5,10-Methenyltetrahydrofolate + H2O <=> 10-Formyltetrahydrofolate + H+ (R01655, EC 3.5.4.9). Catalysed by methylenetetrahydrofolate dehydrogenase (NADP+) / methenyltetrahydrofolate cyclohydrolase: LV28_24395.
5,10-Methenyltetrahydrofolate => 5,10-Methylenetetrahydrofolate. 5,10-Methylenetetrahydrofolate + NADP+ <=> 5,10-Methenyltetrahydrofolate + NADPH (R01220, EC 1.5.1.5). Catalysed by methylenetetrahydrofolate dehydrogenase (NADP+) / methenyltetrahydrofolate cyclohydrolase: LV28_24395.
5,10-Methylenetetrahydrofolate => 5-Methyltetrahydrofolate. 5-Methyltetrahydrofolate + NAD+ <=> 5,10-Methylenetetrahydrofolate + NADH + H+ (R07168, EC 1.5.1.54). Catalysed by methylenetetrahydrofolate reductase (NADH): LV28_15685.
3-Oxopropanoate => Acetyl-CoA. 3-Oxopropanoate + CoA + NAD+ <=> Acetyl-CoA + CO2 + NADH + H+ (R00705, EC 1.2.1.18, 1.2.1.27). Catalysed by malonate-semialdehyde dehydrogenase (acetylating) / methylmalonate-semialdehyde dehydrogenase: LV28_10295, LV28_14245, LV28_15830.
3-Oxopropanoate => Acetyl-CoA. 3-Oxopropanoate + CoA + NADP+ <=> Acetyl-CoA + CO2 + NADPH + H+ (R00706, EC 1.2.1.18). Catalysed by malonate-semialdehyde dehydrogenase (acetylating) / methylmalonate-semialdehyde dehydrogenase: LV28_10295, LV28_14245, LV28_15830.
2-Dehydro-3-deoxy-D-gluconate => 2-Dehydro-3-deoxy-6-phospho-D-gluconate. ATP + 2-Dehydro-3-deoxy-D-gluconate <=> ADP + 2-Dehydro-3-deoxy-6-phospho-D-gluconate (R01541, EC 2.7.1.45). Catalysed by 2-dehydro-3-deoxygluconokinase: LV28_03860.
L-Serine => O-Acetyl-L-serine. L-Serine + Acetyl-CoA <=> O-Acetyl-L-serine + CoA (R00586, EC 2.3.1.30). Catalysed by serine O-acetyltransferase: LV28_02550, LV28_24045.
D-Ribose 5-phosphate <=> 5-Phospho-alpha-D-ribose 1-diphosphate. ATP + D-Ribose 5-phosphate <=> AMP + 5-Phospho-alpha-D-ribose 1-diphosphate (R01049, EC 2.7.6.1). Catalysed by ribose-phosphate pyrophosphokinase: LV28_02200, LV28_17040.
2-Oxoglutarate <=> L-Glutamate. L-Glutamate + NADP+ + H2O <=> 2-Oxoglutarate + Ammonia + NADPH + H+ (R00248, EC 1.4.1.3). Catalysed by glutamate dehydrogenase (NAD(P)+): LV28_18380.
Pyruvate => Acetyl-CoA. Pyruvate + CoA + NAD+ <=> Acetyl-CoA + CO2 + NADH + H+ (R00209, EC 1.2.1.104). Catalysed by pyruvate dehydrogenase E1 component: aceE (LV28_10350), aceE (LV28_24410); dihydrolipoyl dehydrogenase: LV28_04075, LV28_24425; pyruvate dehydrogenase E2 component (dihydrolipoyllysine-residue acetyltransferase): LV28_24415.
Succinate semialdehyde <=> 4-Hydroxybutanoic acid. 4-Hydroxybutanoic acid + NAD+ <=> Succinate semialdehyde + NADH + H+ (R01644, EC 1.1.1.61). Catalysed by 4-hydroxybutyrate dehydrogenase: LV28_18090.
Crotonoyl-CoA => Butanoyl-CoA. Butanoyl-CoA + NAD+ <=> Crotonoyl-CoA + NADH + H+ (R01171, EC 1.3.1.44). Catalysed by enoyl-[acyl-carrier protein] reductase / trans-2-enoyl-CoA reductase (NAD+): LV28_07365.
(S)-3-Hydroxybutanoyl-CoA <=> Acetoacetyl-CoA. (S)-3-Hydroxybutanoyl-CoA + NADP+ <=> Acetoacetyl-CoA + NADPH + H+ (R01976, EC 1.1.1.157). Catalysed by 3-hydroxybutyryl-CoA dehydrogenase: LV28_16230, LV28_23785.
2-Oxoglutarate => Succinyl-CoA. 2-Oxoglutarate + CoA + NAD+ <=> Succinyl-CoA + CO2 + NADH + H+ (R08549, EC 1.2.1.105). Catalysed by 2-oxoglutarate dehydrogenase E1 component: sucA; dihydrolipoyl dehydrogenase: LV28_04075, LV28_24425; 2-oxoglutarate dehydrogenase E2 component (dihydrolipoamide succinyltransferase): LV28_04080.
alpha-D-Glucose 6-phosphate <=> beta-D-Fructose 6-phosphate (R02740, EC 5.3.1.9). Catalysed by glucose-6-phosphate isomerase: LV28_03465.
L-Serine => Ammonia + Pyruvate. L-Serine <=> Pyruvate + Ammonia (R00220, EC 4.3.1.17, 4.3.1.19). Catalysed by L-serine dehydratase: LV28_13730; threonine dehydratase: LV28_03810, LV28_18235.
Formate => CO2. Formate + NAD+ <=> H+ + CO2 + NADH (R00519, EC 1.17.1.9). Catalysed by formate dehydrogenase: LV28_17740; formate dehydrogenase major subunit: LV28_01360, LV28_22160, LV28_22330, LV28_22335; formate dehydrogenase iron-sulfur subunit: LV28_01355, LV28_22165, LV28_22340; formate dehydrogenase subunit delta: LV28_01370, LV28_22155; formate dehydrogenase subunit gamma: LV28_01350, LV28_22170, LV28_22345.
D-Gluconic acid => 6-Phospho-D-gluconate. ATP + D-Gluconic acid <=> ADP + 6-Phospho-D-gluconate (R01737, EC 2.7.1.12). Catalysed by gluconokinase: LV28_18535.
Formaldehyde => Formate. S-Formylglutathione + H2O <=> Formate + Glutathione (R00527, EC 3.1.2.12). Catalysed by S-formylglutathione hydrolase: LV28_00205.
Formaldehyde => Formate. S-(Hydroxymethyl)glutathione + NAD+ <=> S-Formylglutathione + NADH + H+ (R06983, EC 1.1.1.284). Catalysed by S-(hydroxymethyl)glutathione dehydrogenase / alcohol dehydrogenase: LV28_10220.
Links beta-D-Glucose and D-Glucono-1,5-lactone. beta-D-Glucose + NAD+ <=> D-Glucono-1,5-lactone + NADH + H+ (R01520, EC 1.1.1.47). Catalysed by glucose 1-dehydrogenase: LV28_06185.
Links beta-D-Glucose and D-Glucono-1,5-lactone. beta-D-Glucose + NADP+ <=> D-Glucono-1,5-lactone + NADPH + H+ (R01521, EC 1.1.1.47). Catalysed by glucose 1-dehydrogenase: LV28_06185.

Modules complete in this genome:
Serine biosynthesis, glycerate-3P => serine (M00020)
Citrate cycle, first carbon oxidation, oxaloacetate => 2-oxoglutarate (M00010)
Citrate cycle, second carbon oxidation, 2-oxoglutarate => oxaloacetate (M00011)
Glyoxylate cycle (M00012)
Glycolysis, core module involving three-carbon compounds (M00002)
PRPP biosynthesis, ribose-5P => PRPP (M00005)
Pentose phosphate pathway, non-oxidative phase, fructose-6P => ribose-5P (M00007)
Entner-Doudoroff pathway, glucose-6P => glyceraldehyde-3P + pyruvate (M00008)
Citrate cycle (TCA cycle, Krebs cycle) (M00009)
Glycine cleavage system (M00621)
CAM (Crassulacean acid metabolism), dark (M00168)
Pyruvate oxidation, pyruvate => acetyl-CoA (M00307)
Methylcitrate cycle (M00982)
